A KEGG organism pathway
Organism: Talaromyces rugulosus (Eukaryotes > Fungi > Ascomycetes > Eurotiomycetes)
The steps and any description are KEGG's general ones. This genome's genes are matched to them by orthology.

Reaction sequence 1:
Step 1: beta-D-Glucose 6-phosphate => D-Glucono-1,5-lactone 6-phosphate. beta-D-Glucose 6-phosphate + NADP+ <=> D-Glucono-1,5-lactone 6-phosphate + NADPH + H+ (R02736, EC 1.1.1.363, 1.1.1.49). Catalysed by glucose-6-phosphate 1-dehydrogenase: TRUGW13939_04541. Alternatively: beta-D-Glucose 6-phosphate + NAD+ <=> D-Glucono-1,5-lactone 6-phosphate + NADH + H+ (R10907, EC 1.1.1.363). Catalysed by glucose-6-phosphate 1-dehydrogenase: TRUGW13939_04541.
Step 2: D-Glucono-1,5-lactone 6-phosphate => 6-Phospho-D-gluconate. D-Glucono-1,5-lactone 6-phosphate + H2O <=> 6-Phospho-D-gluconate (R02035, EC 3.1.1.31). Catalysed by 6-phosphogluconolactonase: TRUGW13939_00370.
Step 3: 6-Phospho-D-gluconate => D-Ribulose 5-phosphate. 6-Phospho-D-gluconate + NADP+ <=> D-Ribulose 5-phosphate + CO2 + NADPH + H+ (R01528, EC 1.1.1.44). Catalysed by 6-phosphogluconate dehydrogenase: TRUGW13939_06452, TRUGW13939_06545. Alternatively: 6-Phospho-D-gluconate + NAD+ <=> D-Ribulose 5-phosphate + CO2 + NADH + H+ (R10221, EC 1.1.1.343). Catalysed by 6-phosphogluconate dehydrogenase: TRUGW13939_06452, TRUGW13939_06545.
Step 4: D-Ribulose 5-phosphate <=> D-Xylulose 5-phosphate (R01529, EC 5.1.3.1). Catalysed by ribulose-phosphate 3-epimerase: TRUGW13939_10933.
Step 5: From the product of step 3: D-Ribulose 5-phosphate <=> D-Ribose 5-phosphate. D-Ribose 5-phosphate <=> D-Ribulose 5-phosphate (R01056, EC 5.3.1.6). Catalysed by ribose 5-phosphate isomerase A: TRUGW13939_05250; ribose 5-phosphate isomerase B: TRUGW13939_07774.
Step 6: D-Ribose 5-phosphate + D-Xylulose 5-phosphate <=> Sedoheptulose 7-phosphate + D-Glyceraldehyde 3-phosphate. Sedoheptulose 7-phosphate + D-Glyceraldehyde 3-phosphate <=> D-Ribose 5-phosphate + D-Xylulose 5-phosphate (R01641, EC 2.2.1.1). Catalysed by transketolase: TRUGW13939_09385.
Step 7: Sedoheptulose 7-phosphate + D-Glyceraldehyde 3-phosphate <=> D-Erythrose 4-phosphate + D-Fructose 6-phosphate (R08575, EC 2.2.1.2). Catalysed by transaldolase: TRUGW13939_05347, TRUGW13939_10667.
Step 8: D-Erythrose 4-phosphate + D-Xylulose 5-phosphate <=> D-Fructose 6-phosphate + D-Glyceraldehyde 3-phosphate. D-Fructose 6-phosphate + D-Glyceraldehyde 3-phosphate <=> D-Erythrose 4-phosphate + D-Xylulose 5-phosphate (R01067, EC 2.2.1.1). Catalysed by transketolase: TRUGW13939_09385.
Step 9: D-Fructose 6-phosphate <=> alpha-D-Glucose 6-phosphate. alpha-D-Glucose 6-phosphate <=> D-Fructose 6-phosphate (R13199, EC 5.3.1.9). Catalysed by glucose-6-phosphate isomerase: TRUGW13939_01874.
Step 10: alpha-D-Glucose 6-phosphate <=> beta-D-Glucose 6-phosphate (R02739, EC 5.3.1.9). Catalysed by glucose-6-phosphate isomerase: TRUGW13939_01874.

Reaction sequence 2:
Step 1: alpha-D-Glucose => alpha-D-Glucose 6-phosphate. ATP + alpha-D-Glucose <=> ADP + alpha-D-Glucose 6-phosphate (R01786, EC 2.7.1.1). Catalysed by hexokinase: TRUGW13939_04147, TRUGW13939_05613, TRUGW13939_06046, TRUGW13939_09597.
Step 2: alpha-D-Glucose 6-phosphate <=> D-Fructose 6-phosphate. Reaction R13199 (TRUGW13939_01874), as in step 9 of reaction sequence 1.
Step 3: D-Fructose 6-phosphate => D-Fructose 1,6-bisphosphate. ATP + D-Fructose 6-phosphate <=> ADP + D-Fructose 1,6-bisphosphate (R00756, EC 2.7.1.11). Catalysed by 6-phosphofructokinase 1: TRUGW13939_07397.
Step 4: D-Fructose 1,6-bisphosphate <=> Glycerone phosphate + D-Glyceraldehyde 3-phosphate (R01068, EC 4.1.2.13). Catalysed by fructose-bisphosphate aldolase, class II: TRUGW13939_04041, TRUGW13939_06750.
Step 5: Glycerone phosphate <=> D-Glyceraldehyde 3-phosphate. D-Glyceraldehyde 3-phosphate <=> Glycerone phosphate (R01015, EC 5.3.1.1). Catalysed by triosephosphate isomerase (TIM): TRUGW13939_05460, TRUGW13939_07775.
Step 6: D-Glyceraldehyde 3-phosphate <=> 3-Phospho-D-glyceroyl phosphate. D-Glyceraldehyde 3-phosphate + Orthophosphate + NAD+ <=> 3-Phospho-D-glyceroyl phosphate + NADH + H+ (R01061, EC 1.2.1.12). Catalysed by glyceraldehyde 3-phosphate dehydrogenase (phosphorylating): TRUGW13939_02637.
Step 7: 3-Phospho-D-glyceroyl phosphate <=> 3-Phospho-D-glycerate. ATP + 3-Phospho-D-glycerate <=> ADP + 3-Phospho-D-glyceroyl phosphate (R01512, EC 2.7.2.3). Catalysed by phosphoglycerate kinase: TRUGW13939_03138.
Step 8: 3-Phospho-D-glycerate <=> 2-Phospho-D-glycerate. 2-Phospho-D-glycerate <=> 3-Phospho-D-glycerate (R01518, EC 5.4.2.12). Catalysed by 2,3-bisphosphoglycerate-independent phosphoglycerate mutase: TRUGW13939_03623.
Step 9: 2-Phospho-D-glycerate <=> Phosphoenolpyruvate. 2-Phospho-D-glycerate <=> Phosphoenolpyruvate + H2O (R00658, EC 4.2.1.11). Catalysed by enolase 1/2/3: TRUGW13939_09816, TRUGW13939_10510.
Step 10: Phosphoenolpyruvate => Pyruvate. ATP + Pyruvate <=> ADP + Phosphoenolpyruvate (R00200, EC 2.7.1.40). Catalysed by pyruvate kinase: TRUGW13939_00849.

Reaction sequence 3:
Step 1: Propanoyl-CoA => Propenoyl-CoA. Propanoyl-CoA + Oxygen <=> Propenoyl-CoA + Hydrogen peroxide (R12356, EC 1.3.3.6). Catalysed by acyl-CoA oxidase: TRUGW13939_10429.
Step 2: Propenoyl-CoA => 3-Hydroxypropionyl-CoA. 3-Hydroxypropionyl-CoA <=> Propenoyl-CoA + H2O (R03045, EC 4.2.1.17, 4.2.1.-). Catalysed by enoyl-CoA hydratase: TRUGW13939_07816; multifunctional beta-oxidation protein: TRUGW13939_01700.
Step 3: 3-Hydroxypropionyl-CoA => 3-Hydroxypropanoate. 3-Hydroxypropanoate + CoA <=> 3-Hydroxypropionyl-CoA + H2O (R03158, EC 3.1.2.4). Catalysed by 3-hydroxyisobutyryl-CoA hydrolase: TRUGW13939_05521.
Step 4: 3-Hydroxypropanoate => 3-Oxopropanoate. 3-Hydroxypropanoate + NAD+ <=> 3-Oxopropanoate + NADH + H+ (R01608, EC 1.1.1.59). Catalysed by 3-hydroxyisobutyrate/3-hydroxypropionate dehydrogenase: TRUGW13939_00127, TRUGW13939_00885, TRUGW13939_00890, TRUGW13939_03164, TRUGW13939_03169.
Step 5: 3-Oxopropanoate => Acetyl-CoA. 3-Oxopropanoate + CoA + NAD+ <=> Acetyl-CoA + CO2 + NADH + H+ (R00705, EC 1.2.1.18, 1.2.1.27). Catalysed by malonate-semialdehyde dehydrogenase (acetylating) / methylmalonate-semialdehyde dehydrogenase: TRUGW13939_02664, TRUGW13939_04052, TRUGW13939_04933, TRUGW13939_11988. Alternatively: 3-Oxopropanoate + CoA + NADP+ <=> Acetyl-CoA + CO2 + NADPH + H+ (R00706, EC 1.2.1.18). Catalysed by malonate-semialdehyde dehydrogenase (acetylating) / methylmalonate-semialdehyde dehydrogenase: TRUGW13939_02664, TRUGW13939_04052, TRUGW13939_04933, TRUGW13939_11988.

Reaction sequence 4:
Step 1: Formaldehyde => Glycerone. D-Xylulose 5-phosphate + Formaldehyde <=> D-Glyceraldehyde 3-phosphate + Glycerone (R01440, EC 2.2.1.3). Catalysed by dihydroxyacetone synthase: TRUGW13939_01504, TRUGW13939_05090.
Step 2: Glycerone => Glycerone phosphate. ATP + Glycerone <=> ADP + Glycerone phosphate (R01011, EC 2.7.1.29). Catalysed by triose/dihydroxyacetone kinase / FAD-AMP lyase (cyclizing): TRUGW13939_05491.
Step 3: Glycerone phosphate <=> D-Fructose 1,6-bisphosphate. Reaction R01068 (TRUGW13939_04041, TRUGW13939_06750), as in step 4 of reaction sequence 2.
Step 4: D-Fructose 1,6-bisphosphate => D-Fructose 6-phosphate. D-Fructose 1,6-bisphosphate + H2O <=> D-Fructose 6-phosphate + Orthophosphate (R00762, EC 3.1.3.11). Catalysed by fructose-1,6-bisphosphatase I: TRUGW13939_02834.

Reaction sequence 5:
Step 1: Oxaloacetate + Acetyl-CoA <=> Citrate. Citrate + CoA <=> Acetyl-CoA + H2O + Oxaloacetate (R00351, EC 2.3.3.1). Catalysed by citrate synthase: TRUGW13939_04275, TRUGW13939_07882, TRUGW13939_10863.
Step 2: Citrate => Isocitrate. Citrate <=> cis-Aconitate + H2O (R01325, EC 4.2.1.3). Catalysed by aconitate hydratase: TRUGW13939_03222, TRUGW13939_05363, TRUGW13939_10584. Then: Isocitrate <=> cis-Aconitate + H2O (R01900, EC 4.2.1.3). Catalysed by aconitate hydratase: TRUGW13939_03222, TRUGW13939_05363, TRUGW13939_10584. Alternatively: Citrate <=> Isocitrate (R01324, EC 4.2.1.3). Catalysed by aconitate hydratase: TRUGW13939_03222, TRUGW13939_05363, TRUGW13939_10584.
Step 3: Isocitrate => 2-Oxoglutarate. Isocitrate + NADP+ <=> Oxalosuccinate + NADPH + H+ (R01899, EC 1.1.1.42). Catalysed by isocitrate dehydrogenase: TRUGW13939_04422, TRUGW13939_04510. Then: Oxalosuccinate <=> 2-Oxoglutarate + CO2 (R00268, EC 1.1.1.42). Catalysed by isocitrate dehydrogenase: TRUGW13939_04422, TRUGW13939_04510. Alternatively: Isocitrate + NADP+ <=> 2-Oxoglutarate + CO2 + NADPH + H+ (R00267, EC 1.1.1.42). Catalysed by isocitrate dehydrogenase: TRUGW13939_04422, TRUGW13939_04510. Alternatively: Isocitrate + NAD+ <=> 2-Oxoglutarate + CO2 + NADH + H+ (R00709, EC 1.1.1.41). Catalysed by isocitrate dehydrogenase (NAD+): TRUGW13939_09497, TRUGW13939_09777.

Reaction sequence 6:
Step 1: Acetyl-CoA + Oxaloacetate <=> Citrate. Reaction R00351 (TRUGW13939_04275, TRUGW13939_07882, TRUGW13939_10863), as in step 1 of reaction sequence 5.
Step 2: Citrate => cis-Aconitate. Reaction R01325 (TRUGW13939_03222, TRUGW13939_05363, TRUGW13939_10584), as in step 2 of reaction sequence 5.
Step 3: cis-Aconitate => Isocitrate. Reaction R01900 (TRUGW13939_03222, TRUGW13939_05363, TRUGW13939_10584), as in step 2 of reaction sequence 5.
Step 4: Isocitrate => Glyoxylate. Isocitrate <=> Succinate + Glyoxylate (R00479, EC 4.1.3.1). Catalysed by isocitrate/methylisocitrate lyase: TRUGW13939_04276, TRUGW13939_10769.
Step 5: Acetyl-CoA + Glyoxylate <=> (S)-Malate. (S)-Malate + CoA <=> Acetyl-CoA + H2O + Glyoxylate (R00472, EC 2.3.3.9). Catalysed by malate synthase: TRUGW13939_04297.
Step 6: (S)-Malate <=> Oxaloacetate. (S)-Malate + NAD+ <=> Oxaloacetate + NADH + H+ (R00342, EC 1.1.1.37). Catalysed by malate dehydrogenase: TRUGW13939_06967, TRUGW13939_07259.

Reaction sequence 7:
Step 1: 3-Phospho-D-glycerate => 3-Phosphonooxypyruvate. 3-Phospho-D-glycerate + NAD+ <=> 3-Phosphonooxypyruvate + NADH + H+ (R01513, EC 1.1.1.95). Catalysed by D-3-phosphoglycerate dehydrogenase / 2-oxoglutarate reductase: TRUGW13939_03989, TRUGW13939_07955.
Step 2: 3-Phosphonooxypyruvate => O-Phospho-L-serine. O-Phospho-L-serine + 2-Oxoglutarate <=> 3-Phosphonooxypyruvate + L-Glutamate (R04173, EC 2.6.1.52). Catalysed by phosphoserine aminotransferase: TRUGW13939_09329.
Step 3: O-Phospho-L-serine => L-Serine. O-Phospho-L-serine + H2O <=> L-Serine + Orthophosphate (R00582, EC 3.1.3.3). Catalysed by phosphoserine phosphatase: TRUGW13939_11122.

Reaction sequence 8:
Step 1: Acetyl-CoA + Oxaloacetate <=> Citrate. Reaction R00351 (TRUGW13939_04275, TRUGW13939_07882, TRUGW13939_10863), as in step 1 of reaction sequence 5.
Step 2: Citrate => Isocitrate. Reaction R01325 (TRUGW13939_03222, TRUGW13939_05363, TRUGW13939_10584), as in step 2 of reaction sequence 5. Then: Reaction R01900 (TRUGW13939_03222, TRUGW13939_05363, TRUGW13939_10584), as in step 2 of reaction sequence 5. Alternatively: Reaction R01324 (TRUGW13939_03222, TRUGW13939_05363, TRUGW13939_10584), as in step 2 of reaction sequence 5.
Step 3: Isocitrate => 2-Oxoglutarate. Reaction R01899 (TRUGW13939_04422, TRUGW13939_04510), as in step 3 of reaction sequence 5. Then: Reaction R00268 (TRUGW13939_04422, TRUGW13939_04510), as in step 3 of reaction sequence 5. Alternatively: Reaction R00267 (TRUGW13939_04422, TRUGW13939_04510), as in step 3 of reaction sequence 5. Alternatively: Reaction R00709 (TRUGW13939_09497, TRUGW13939_09777), as in step 3 of reaction sequence 5.
Step 4: 2-Oxoglutarate + Enzyme N6-(lipoyl)lysine => [Dihydrolipoyllysine-residue succinyltransferase] S-succinyldihydrolipoyllysine. 2-Oxoglutarate + Thiamin diphosphate <=> 3-Carboxy-1-hydroxypropyl-ThPP + CO2 (R00621, EC 1.2.4.2). Catalysed by 2-oxoglutarate dehydrogenase E1 component: TRUGW13939_02867. Then: 3-Carboxy-1-hydroxypropyl-ThPP + Enzyme N6-(lipoyl)lysine <=> [Dihydrolipoyllysine-residue succinyltransferase] S-succinyldihydrolipoyllysine + Thiamin diphosphate (R03316, EC 1.2.4.2). Catalysed by 2-oxoglutarate dehydrogenase E1 component: TRUGW13939_02867. Alternatively: 2-Oxoglutarate + Enzyme N6-(lipoyl)lysine <=> [Dihydrolipoyllysine-residue succinyltransferase] S-succinyldihydrolipoyllysine + CO2 (R01700, EC 1.2.4.2). Catalysed by 2-oxoglutarate dehydrogenase E1 component: TRUGW13939_02867.
Step 5: [Dihydrolipoyllysine-residue succinyltransferase] S-succinyldihydrolipoyllysine => Succinyl-CoA + Enzyme N6-(dihydrolipoyl)lysine. Succinyl-CoA + Enzyme N6-(dihydrolipoyl)lysine <=> CoA + [Dihydrolipoyllysine-residue succinyltransferase] S-succinyldihydrolipoyllysine (R02570, EC 2.3.1.61). Catalysed by 2-oxoglutarate dehydrogenase E2 component (dihydrolipoamide succinyltransferase): TRUGW13939_11575.
Step 6: Enzyme N6-(dihydrolipoyl)lysine => Enzyme N6-(lipoyl)lysine. Enzyme N6-(dihydrolipoyl)lysine + NAD+ <=> Enzyme N6-(lipoyl)lysine + NADH + H+ (R07618, EC 1.8.1.4). Catalysed by dihydrolipoyl dehydrogenase: TRUGW13939_01820.
Step 7: Succinyl-CoA <=> Succinate. GTP + Succinate + CoA <=> GDP + Orthophosphate + Succinyl-CoA (R00432, EC 6.2.1.4). Catalysed by succinyl-CoA synthetase alpha subunit: TRUGW13939_03086; succinyl-CoA synthetase beta subunit: TRUGW13939_02002, TRUGW13939_11630. Alternatively: ITP + Succinate + CoA <=> IDP + Orthophosphate + Succinyl-CoA (R00727, EC 6.2.1.4). Catalysed by succinyl-CoA synthetase alpha subunit: TRUGW13939_03086; succinyl-CoA synthetase beta subunit: TRUGW13939_02002, TRUGW13939_11630.
Step 8: Succinate <=> Fumarate. Quinone + Succinate <=> Hydroquinone + Fumarate (R02164, EC 1.3.5.1). Catalysed by succinate dehydrogenase (ubiquinone) flavoprotein subunit: TRUGW13939_04565; succinate dehydrogenase (ubiquinone) iron-sulfur subunit: TRUGW13939_01606; succinate dehydrogenase (ubiquinone) cytochrome b560 subunit: TRUGW13939_07656, TRUGW13939_08325.
Step 9: Fumarate <=> (S)-Malate. (S)-Malate <=> Fumarate + H2O (R01082, EC 4.2.1.2). Catalysed by fumarate hydratase, class II: TRUGW13939_04170.
Step 10: (S)-Malate <=> Oxaloacetate. Reaction R00342 (TRUGW13939_06967, TRUGW13939_07259), as in step 6 of reaction sequence 6.

Reaction sequence 9 (genes listed for only part of it):
Step 1: D-Ribulose 1,5-bisphosphate => 2-Phosphoglycolate + 3-Phospho-D-glycerate. Reaction R03140. No gene is listed for this step.
Step 2: 2-Phosphoglycolate => Glycolate. Reaction R01334. No gene is listed for this step.
Step 3: Glycolate + Oxygen => Glyoxylate + Hydrogen peroxide. Reaction R00475. No gene is listed for this step.
Step 4: Hydrogen peroxide => Oxygen. 2 Hydrogen peroxide <=> Oxygen + 2 H2O (R00009, EC 1.11.1.6). Catalysed by catalase: TRUGW13939_04252, TRUGW13939_04697, TRUGW13939_05273, TRUGW13939_06923.
Step 5: From the product of step 3: Glyoxylate + L-Glutamate => 2-Oxoglutarate + Glycine. Glycine + 2-Oxoglutarate <=> Glyoxylate + L-Glutamate (R00372, EC 2.6.1.44). Catalysed by alanine-glyoxylate transaminase / serine-glyoxylate transaminase / serine-pyruvate transaminase: TRUGW13939_03231.
* Alternative to step 5: Glyoxylate => Glycine. L-Alanine + Glyoxylate <=> Pyruvate + Glycine (R00369, EC 2.6.1.44). Catalysed by alanine-glyoxylate transaminase / serine-glyoxylate transaminase / serine-pyruvate transaminase: TRUGW13939_03231.
Step 6: Glycine => L-Serine. 5,10-Methylenetetrahydrofolate + Glycine + H2O <=> Tetrahydrofolate + L-Serine (R00945, EC 2.1.2.1). Catalysed by glycine hydroxymethyltransferase: TRUGW13939_03625, TRUGW13939_06162.
Step 7: L-Serine + Glyoxylate <=> Hydroxypyruvate + Glycine (R00588, EC 2.6.1.45). Catalysed by alanine-glyoxylate transaminase / serine-glyoxylate transaminase / serine-pyruvate transaminase: TRUGW13939_03231.
Step 8: Hydroxypyruvate => D-Glycerate. Reaction R01388 or R01392. No gene is listed for this step.
Step 9: D-Glycerate => 3-Phospho-D-glycerate. ATP + D-Glycerate <=> ADP + 3-Phospho-D-glycerate (R01514, EC 2.7.1.31). Catalysed by D-glycerate 3-kinase: TRUGW13939_01690.
Step 10: From the product of step 7: Glycine => Ammonia. Glycine + Tetrahydrofolate + NAD+ <=> 5,10-Methylenetetrahydrofolate + Ammonia + CO2 + NADH + H+ (R01221, EC 1.4.1.27). Catalysed by glycine cleavage system P protein (glycine dehydrogenase): TRUGW13939_07327; dihydrolipoyl dehydrogenase: TRUGW13939_01820; glycine cleavage system H protein: TRUGW13939_11325.

Reaction sequence 10 (genes listed for only part of it):
Step 1: Phosphoenolpyruvate => Oxaloacetate. Reaction R00345. No gene is listed for this step.
Step 2: Oxaloacetate <=> L-Aspartate. L-Aspartate + 2-Oxoglutarate <=> Oxaloacetate + L-Glutamate (R00355, EC 2.6.1.1). Catalysed by aspartate aminotransferase, cytoplasmic: TRUGW13939_01856, TRUGW13939_04169, TRUGW13939_09576; aspartate aminotransferase, mitochondrial: TRUGW13939_02743.
Step 3: L-Aspartate <=> Oxaloacetate. Reaction R00355 (TRUGW13939_01856, TRUGW13939_04169, TRUGW13939_09576, TRUGW13939_02743), as in step 2 of reaction sequence 10.
Step 4: Oxaloacetate <=> (S)-Malate. Reaction R00342 (TRUGW13939_06967, TRUGW13939_07259), as in step 6 of reaction sequence 6.
Step 5: (S)-Malate <=> Pyruvate. (S)-Malate + NAD+ <=> Pyruvate + CO2 + NADH + H+ (R00214, EC 1.1.1.38). Catalysed by malate dehydrogenase (oxaloacetate-decarboxylating): TRUGW13939_02084.
Step 6: Pyruvate <=> L-Alanine. L-Alanine + 2-Oxoglutarate <=> Pyruvate + L-Glutamate (R00258, EC 2.6.1.2). Catalysed by alanine transaminase: TRUGW13939_05781.
Step 7: L-Alanine <=> Pyruvate. Reaction R00258 (TRUGW13939_05781), as in step 6 of reaction sequence 10.
Step 8: Pyruvate => Phosphoenolpyruvate. Reaction R00206. No gene is listed for this step.

Reaction sequence 11 (genes listed for only part of it):
Step 1: Glycine + Lipoylprotein <=> [Protein]-S8-aminomethyldihydrolipoyllysine + CO2 (R03425, EC 1.4.4.2). Catalysed by glycine cleavage system P protein (glycine dehydrogenase): TRUGW13939_07327.
Step 2: [Protein]-S8-aminomethyldihydrolipoyllysine + Tetrahydrofolate => Dihydrolipoylprotein + 5,10-Methylenetetrahydrofolate + Ammonia. Reaction R04125. No gene is listed for this step.
Step 3: Dihydrolipoylprotein => Lipoylprotein. Dihydrolipoylprotein + NAD+ <=> Lipoylprotein + NADH + H+ (R03815, EC 1.8.1.4). Catalysed by dihydrolipoyl dehydrogenase: TRUGW13939_01820.
Step 4: From the substrate of step 2: Glycine + Tetrahydrofolate => Ammonia + 5,10-Methylenetetrahydrofolate. Reaction R01221 (TRUGW13939_07327, TRUGW13939_01820, TRUGW13939_11325), as in step 10 of reaction sequence 9.

Further reactions:
* Crotonoyl-CoA <=> (S)-3-Hydroxybutanoyl-CoA. (S)-3-Hydroxybutanoyl-CoA <=> Crotonoyl-CoA + H2O (R03026, EC 4.2.1.17). Catalysed by enoyl-CoA hydratase: TRUGW13939_07816.
* Acetoacetyl-CoA <=> Acetyl-CoA. 2 Acetyl-CoA <=> CoA + Acetoacetyl-CoA (R00238, EC 2.3.1.9). Catalysed by acetyl-CoA C-acetyltransferase: TRUGW13939_01076, TRUGW13939_07066, TRUGW13939_11698.
* Pyruvate => Phosphoenolpyruvate. ATP + Pyruvate + H2O <=> AMP + Phosphoenolpyruvate + Orthophosphate (R00199, EC 2.7.9.2). Catalysed by pyruvate, water dikinase: TRUGW13939_04859.
* D-Erythrose 4-phosphate + Glycerone phosphate => Sedoheptulose 1,7-bisphosphate. Sedoheptulose 1,7-bisphosphate <=> Glycerone phosphate + D-Erythrose 4-phosphate (R01829, EC 4.1.2.13). Catalysed by fructose-bisphosphate aldolase, class II: TRUGW13939_04041, TRUGW13939_06750.
* Pyruvate => Oxaloacetate. ATP + Pyruvate + HCO3- <=> ADP + Orthophosphate + Oxaloacetate (R00344, EC 6.4.1.1). Catalysed by pyruvate carboxylase: TRUGW13939_09858.
* Acetate <=> Acetyl phosphate. ATP + Acetate <=> ADP + Acetyl phosphate (R00315, EC 2.7.2.1). Catalysed by acetate kinase: TRUGW13939_03826.
* Acetate => Acetyl-CoA. ATP + Acetate + CoA <=> AMP + Diphosphate + Acetyl-CoA (R00235, EC 6.2.1.1). Catalysed by acetyl-CoA synthetase: TRUGW13939_02798.
* Oxaloacetate => Phosphoenolpyruvate. ATP + Oxaloacetate <=> ADP + Phosphoenolpyruvate + CO2 (R00341, EC 4.1.1.49). Catalysed by phosphoenolpyruvate carboxykinase (ATP): TRUGW13939_05766.
* (S)-Malate <=> Pyruvate + CO2. (S)-Malate + NADP+ <=> Pyruvate + CO2 + NADPH + H+ (R00216, EC 1.1.1.40). Catalysed by malate dehydrogenase (oxaloacetate-decarboxylating)(NADP+): TRUGW13939_06210.
* O-Acetyl-L-serine + Hydrogen sulfide => L-Cysteine. O-Acetyl-L-serine + Hydrogen sulfide <=> L-Cysteine + Acetate (R00897, EC 2.5.1.47). Catalysed by cysteine synthase: TRUGW13939_01248, TRUGW13939_08510; O-acetylhomoserine/O-acetylserine sulfhydrylase: TRUGW13939_02560, TRUGW13939_07555, TRUGW13939_07884.
* D-Ribose 5-phosphate <=> 5-Phospho-alpha-D-ribose 1-diphosphate. ATP + D-Ribose 5-phosphate <=> AMP + 5-Phospho-alpha-D-ribose 1-diphosphate (R01049, EC 2.7.6.1). Catalysed by ribose-phosphate pyrophosphokinase: TRUGW13939_00258, TRUGW13939_02774, TRUGW13939_04461, TRUGW13939_06970.
* 2-Methylcitrate => (Z)-But-2-ene-1,2,3-tricarboxylate. 2-Methylcitrate <=> (Z)-But-2-ene-1,2,3-tricarboxylate + H2O (R04424, EC 4.2.1.79). Catalysed by 2-methylcitrate dehydratase: TRUGW13939_04269.
* Pyruvate => Acetyl-CoA. Pyruvate + CoA + NAD+ <=> Acetyl-CoA + CO2 + NADH + H+ (R00209, EC 1.2.1.104). Catalysed by pyruvate dehydrogenase E1 component subunit alpha: TRUGW13939_06561, TRUGW13939_11437; pyruvate dehydrogenase E1 component subunit beta: TRUGW13939_07293; dihydrolipoyl dehydrogenase: TRUGW13939_01820; pyruvate dehydrogenase E2 component (dihydrolipoyllysine-residue acetyltransferase): TRUGW13939_06973.
* Butanoyl-CoA => Crotonoyl-CoA. Butanoyl-CoA + FAD <=> FADH2 + Crotonoyl-CoA (R01175, EC 1.3.3.6). Catalysed by acyl-CoA oxidase: TRUGW13939_10429.
* (S)-3-Hydroxybutanoyl-CoA <=> Acetoacetyl-CoA. (S)-3-Hydroxybutanoyl-CoA + NADP+ <=> Acetoacetyl-CoA + NADPH + H+ (R01976, EC 1.1.1.157). Catalysed by 3-hydroxybutyryl-CoA dehydrogenase: TRUGW13939_01989.
* 2-Oxoglutarate => Succinyl-CoA. 2-Oxoglutarate + CoA + NAD+ <=> Succinyl-CoA + CO2 + NADH + H+ (R08549, EC 1.2.1.105). Catalysed by 2-oxoglutarate dehydrogenase E1 component: TRUGW13939_02867; dihydrolipoyl dehydrogenase: TRUGW13939_01820; 2-oxoglutarate dehydrogenase E2 component (dihydrolipoamide succinyltransferase): TRUGW13939_11575.
* alpha-D-Glucose 6-phosphate <=> beta-D-Fructose 6-phosphate (R02740, EC 5.3.1.9). Catalysed by glucose-6-phosphate isomerase: TRUGW13939_01874.
* L-Serine => Ammonia + Pyruvate. L-Serine <=> Pyruvate + Ammonia (R00220, EC 4.3.1.17, 4.3.1.19). Catalysed by threonine dehydratase: TRUGW13939_09926; L-serine/L-threonine ammonia-lyase: TRUGW13939_09880.
* Formate => CO2. Formate + NAD+ <=> H+ + CO2 + NADH (R00519, EC 1.17.1.9). Catalysed by formate dehydrogenase: TRUGW13939_07230.
* D-Gluconic acid => 6-Phospho-D-gluconate. ATP + D-Gluconic acid <=> ADP + 6-Phospho-D-gluconate (R01737, EC 2.7.1.12). Catalysed by gluconokinase: TRUGW13939_02907.
* Formaldehyde => Formate. Glutathione + Formaldehyde <=> S-(Hydroxymethyl)glutathione (R06982, EC 4.4.1.22). Catalysed by S-(hydroxymethyl)glutathione synthase: TRUGW13939_01253.
* Formaldehyde => Formate. S-(Hydroxymethyl)glutathione + NAD+ <=> S-Formylglutathione + NADH + H+ (R06983, EC 1.1.1.284). Catalysed by S-(hydroxymethyl)glutathione dehydrogenase / alcohol dehydrogenase: TRUGW13939_03972.
* Methanol => Formaldehyde. Methanol + Oxygen <=> Formaldehyde + Hydrogen peroxide (R00608, EC 1.1.3.13). Catalysed by alcohol oxidase: TRUGW13939_02544, TRUGW13939_03395, TRUGW13939_05386.
* Formamide => Formate + Ammonia. Formamide + H2O <=> Formate + Ammonia (R00524, EC 3.5.1.49). Catalysed by formamidase: TRUGW13939_01497.
* D-Glucono-1,5-lactone => D-Gluconic acid. D-Glucono-1,5-lactone + H2O <=> D-Gluconic acid (R01519, EC 3.1.1.17). Catalysed by gluconolactonase: TRUGW13939_01233, TRUGW13939_01450, TRUGW13939_06751.

This pathway is Carbon metabolism - Talaromyces rugulosus.
KEGG pathway trg01200
Class: Pathway map

Carbon metabolism is the most basic aspect of life. This map presents an overall view of central carbon metabolism, where the number of carbons is shown for each compound denoted by a circle, excluding a cofactor (CoA, CoM, THF, or THMPT) that is replaced by an asterisk. The map contains carbon utilization pathways of glycolysis (map00010), pentose phosphate pathway (map00030), and citrate cycle (map00020), and six known carbon fixation pathways (map00710 and map00720) as well as some pathways of methane metabolism (map00680). The six carbon fixation pathways are: (1) reductive pentose phosphate cycle (Calvin cycle) in plants and cyanobacteria that perform oxygenic photosynthesis, (2) reductive citrate cycle in photosynthetic green sulfur bacteria and some chemolithoautotrophs, (3) 3-hydroxypropionate bi-cycle in photosynthetic green nonsulfur bacteria, two variants of 4-hydroxybutyrate pathways in Crenarchaeota called (4) hydroxypropionate-hydroxybutyrate cycle and (5) dicarboxylate-hydroxybutyrate cycle, and (6) reductive acetyl-CoA pathway in methanogenic bacteria.

Modules complete in this genome:
* Serine biosynthesis, glycerate-3P => serine (M00020)
* Formaldehyde assimilation, xylulose monophosphate pathway (M00344)
* Citrate cycle, first carbon oxidation, oxaloacetate => 2-oxoglutarate (M00010)
* Glyoxylate cycle (M00012)
* Glycolysis, core module involving three-carbon compounds (M00002)
* Pentose phosphate pathway (Pentose phosphate cycle) (M00004)
* PRPP biosynthesis, ribose-5P => PRPP (M00005)
* Pentose phosphate pathway, oxidative phase, glucose-6P => ribulose-5P (M00006)
* Glycolysis (Embden-Meyerhof pathway), glucose => pyruvate (M00001)
* Pentose phosphate pathway, non-oxidative phase, fructose-6P => ribose-5P (M00007)
* Malonate semialdehyde pathway, propanoyl-CoA => acetyl-CoA (M00013)
* Pyruvate oxidation, pyruvate => acetyl-CoA (M00307)
